Reactions with no subsystem in Komagataella phaffii GS115 (part 52 of 115)
Subsystem of modelPP_Insulin (edkerk/pcSecYeastSpecies), a genome-scale metabolic model of Komagataella phaffii GS115. It holds 18082 reactions and 849 genes.

10380. CHORM_no_1_fwd_complex_formation
   PAS_chr4_0437_folding → CHORM_no_1_fwd_complex  (cytoplasm)

10381. CHORM_no_2_fwd_complex_formation
   PAS_chr4_0050_folding → CHORM_no_2_fwd_complex  (cytoplasm)

10382. CHORS_no_1_fwd_complex_formation
   PAS_chr2-1_0637_folding → CHORS_no_1_fwd_complex  (cytoplasm)

10383. CHRPL_no_1_fwd_complex_formation
   PAS_chr2-2_0075_folding → CHRPL_no_1_fwd_complex  (cytoplasm)

10384. CHRPL_no_2_fwd_complex_formation
   PAS_chr3_0962_folding → CHRPL_no_2_fwd_complex  (cytoplasm)

10385. CPPPGO_no_1_fwd_complex_formation
   PAS_chr3_0943_folding → CPPPGO_no_1_fwd_complex  (cytoplasm)

10386. CSNATr_no_1_fwd_complex_formation
   PAS_chr1-4_0074_folding → CSNATr_no_1_fwd_complex  (cytoplasm)

10387. CSNATr_no_1_rvs_complex_formation
   PAS_chr1-4_0074_folding → CSNATr_no_1_rvs_complex  (cytoplasm)

10388. CSNATr_no_2_fwd_complex_formation
   PAS_chr3_0761_folding → CSNATr_no_2_fwd_complex  (cytoplasm)

10389. CSNATr_no_2_rvs_complex_formation
   PAS_chr3_0761_folding → CSNATr_no_2_rvs_complex  (cytoplasm)

10390. CSND_no_1_fwd_complex_formation
   PAS_chr2-1_0047_folding → CSND_no_1_fwd_complex  (cytoplasm)

10391. CYSTGL_no_1_fwd_complex_formation
   PAS_chr1-4_0489_folding → CYSTGL_no_1_fwd_complex  (cytoplasm)

10392. CYSTL_no_1_fwd_complex_formation
   PAS_chr2-1_0358_folding → CYSTL_no_1_fwd_complex  (cytoplasm)

10393. CYSTS_no_1_fwd_complex_formation
   PAS_chr2-2_0137_folding → CYSTS_no_1_fwd_complex  (cytoplasm)

10394. CYTD_no_1_fwd_complex_formation
   PAS_chr3_0726_folding → CYTD_no_1_fwd_complex  (cytoplasm)

10395. CYTDK2_no_1_fwd_complex_formation
   PAS_chr2-1_0770_folding → CYTDK2_no_1_fwd_complex  (cytoplasm)

10396. CYTK1_no_1_fwd_complex_formation
   PAS_chr2-1_0543_folding → CYTK1_no_1_fwd_complex  (cytoplasm)

10397. CYTK1_no_1_rvs_complex_formation
   PAS_chr2-1_0543_folding → CYTK1_no_1_rvs_complex  (cytoplasm)

10398. CYTK2_no_1_fwd_complex_formation
   PAS_chr2-1_0543_folding → CYTK2_no_1_fwd_complex  (cytoplasm)

10399. CYTK2_no_1_rvs_complex_formation
   PAS_chr2-1_0543_folding → CYTK2_no_1_rvs_complex  (cytoplasm)

10400. DADK_no_1_fwd_complex_formation
   PAS_chr3_0257_folding → DADK_no_1_fwd_complex  (cytoplasm)

10401. DADK_no_1_rvs_complex_formation
   PAS_chr3_0257_folding → DADK_no_1_rvs_complex  (cytoplasm)

10402. DAGPYP_PP_no_3_fwd_complex_formation
   PAS_chr3_0512_folding → DAGPYP_PP_no_3_fwd_complex  (cytoplasm)

10403. DAGPYPer_PP_no_2_fwd_complex_formation
   PAS_chr3_0512_folding → DAGPYPer_PP_no_2_fwd_complex  (cytoplasm)

10404. DB4PS_no_1_fwd_complex_formation
   PAS_chr3_0167_folding → DB4PS_no_1_fwd_complex  (cytoplasm)

10405. DDPA_no_1_fwd_complex_formation
   PAS_chr1-4_0218_folding → DDPA_no_1_fwd_complex  (cytoplasm)

10406. DDPA_no_2_fwd_complex_formation
   PAS_chr3_0936_folding → DDPA_no_2_fwd_complex  (cytoplasm)

10407. DDPA_no_3_fwd_complex_formation
   PAS_chr2-1_0473_folding → DDPA_no_3_fwd_complex  (cytoplasm)

10408. DGK1_no_1_fwd_complex_formation
   PAS_chr2-2_0219_folding → DGK1_no_1_fwd_complex  (cytoplasm)

10409. DGK1_no_1_rvs_complex_formation
   PAS_chr2-2_0219_folding → DGK1_no_1_rvs_complex  (cytoplasm)

10410. DHAK_no_1_fwd_complex_formation
   PAS_chr3_0841_folding → DHAK_no_1_fwd_complex  (cytoplasm)

10411. DHFRi_no_1_fwd_complex_formation
   PAS_chr1-4_0697_folding → DHFRi_no_1_fwd_complex  (cytoplasm)

10412. DHFS_no_1_fwd_complex_formation
   PAS_chr1-4_0009_folding → DHFS_no_1_fwd_complex  (cytoplasm)

10413. DHFS_no_2_fwd_complex_formation
   PAS_chr4_0196_folding → DHFS_no_2_fwd_complex  (cytoplasm)

10414. DHNPAm_no_1_fwd_complex_formation
   PAS_chr2-2_0302_folding → DHNPAm_no_1_fwd_complex  (cytoplasm)

10415. DHORTS_no_1_fwd_complex_formation
   PAS_chr2-2_0142_folding → DHORTS_no_1_fwd_complex  (cytoplasm)

10416. DHORTS_no_1_rvs_complex_formation
   PAS_chr2-2_0142_folding → DHORTS_no_1_rvs_complex  (cytoplasm)

10417. DHORTS_no_2_fwd_complex_formation
   PAS_chr2-1_0593_folding → DHORTS_no_2_fwd_complex  (cytoplasm)

10418. DHORTS_no_2_rvs_complex_formation
   PAS_chr2-1_0593_folding → DHORTS_no_2_rvs_complex  (cytoplasm)

10419. DHQS_no_1_fwd_complex_formation
   PAS_chr3_0506_folding → DHQS_no_1_fwd_complex  (cytoplasm)

10420. DHQTi_no_1_fwd_complex_formation
   PAS_chr3_0506_folding → DHQTi_no_1_fwd_complex  (cytoplasm)

10421. DIPS_no_1_fwd_complex_formation
   PAS_chr2-1_0577_folding → DIPS_no_1_fwd_complex  (cytoplasm)

10422. DMATT_no_1_fwd_complex_formation
   PAS_chr1-4_0314_folding → DMATT_no_1_fwd_complex  (cytoplasm)

10423. DMATT_no_2_fwd_complex_formation
   PAS_chr3_1007_folding → DMATT_no_2_fwd_complex  (cytoplasm)

10424. DPMVD_no_1_fwd_complex_formation
   PAS_chr1-4_0003_folding → DPMVD_no_1_fwd_complex  (cytoplasm)

10425. DPR_no_1_fwd_complex_formation
   PAS_chr4_0968_folding → DPR_no_1_fwd_complex  (cytoplasm)

10426. DTMPK_no_1_fwd_complex_formation
   PAS_chr3_0262_folding → DTMPK_no_1_fwd_complex  (cytoplasm)

10427. DTMPK_no_1_rvs_complex_formation
   PAS_chr3_0262_folding → DTMPK_no_1_rvs_complex  (cytoplasm)

10428. DUTPDP_no_1_fwd_complex_formation
   PAS_chr3_1255_folding → DUTPDP_no_1_fwd_complex  (cytoplasm)

10429. DUTPDP_no_2_fwd_complex_formation
   PAS_chr2-1_0478_folding → DUTPDP_no_2_fwd_complex  (cytoplasm)

10430. ECOAH11p_no_2_fwd_complex_formation
   PAS_chr4_0338_folding → ECOAH11p_no_2_fwd_complex  (cytoplasm)

10431. ECOAH11p_no_2_rvs_complex_formation
   PAS_chr4_0338_folding → ECOAH11p_no_2_rvs_complex  (cytoplasm)

10432. ECOAH4p_no_2_fwd_complex_formation
   PAS_chr4_0338_folding → ECOAH4p_no_2_fwd_complex  (cytoplasm)

10433. ECOAH4p_no_2_rvs_complex_formation
   PAS_chr4_0338_folding → ECOAH4p_no_2_rvs_complex  (cytoplasm)

10434. ECOAH5p_no_2_fwd_complex_formation
   PAS_chr4_0338_folding → ECOAH5p_no_2_fwd_complex  (cytoplasm)

10435. ECOAH5p_no_2_rvs_complex_formation
   PAS_chr4_0338_folding → ECOAH5p_no_2_rvs_complex  (cytoplasm)

10436. ECOAH6p_no_2_fwd_complex_formation
   PAS_chr4_0338_folding → ECOAH6p_no_2_fwd_complex  (cytoplasm)

10437. ECOAH6p_no_2_rvs_complex_formation
   PAS_chr4_0338_folding → ECOAH6p_no_2_rvs_complex  (cytoplasm)

10438. ECOAH7p_no_2_fwd_complex_formation
   PAS_chr4_0338_folding → ECOAH7p_no_2_fwd_complex  (cytoplasm)

10439. ECOAH7p_no_2_rvs_complex_formation
   PAS_chr4_0338_folding → ECOAH7p_no_2_rvs_complex  (cytoplasm)

10440. ECOAH8p_no_2_fwd_complex_formation
   PAS_chr4_0338_folding → ECOAH8p_no_2_fwd_complex  (cytoplasm)

10441. ECOAH8p_no_2_rvs_complex_formation
   PAS_chr4_0338_folding → ECOAH8p_no_2_rvs_complex  (cytoplasm)

10442. EHGLAT_no_2_fwd_complex_formation
   PAS_chr4_0974_folding → EHGLAT_no_2_fwd_complex  (cytoplasm)

10443. ENO_no_1_fwd_complex_formation
   PAS_chr3_0082_folding → ENO_no_1_fwd_complex  (cytoplasm)

10444. ENO_no_1_rvs_complex_formation
   PAS_chr3_0082_folding → ENO_no_1_rvs_complex  (cytoplasm)

10445. ETHAK_no_1_fwd_complex_formation
   PAS_chr1-4_0390_folding → ETHAK_no_1_fwd_complex  (cytoplasm)

10446. FACOAL160_no_1_fwd_complex_formation
   PAS_chr2-1_0785_folding → FACOAL160_no_1_fwd_complex  (cytoplasm)

10447. FACOAL160_no_2_fwd_complex_formation
   PAS_chr4_0352_folding → FACOAL160_no_2_fwd_complex  (cytoplasm)

10448. FACOAL181_no_1_fwd_complex_formation
   PAS_chr2-1_0785_folding → FACOAL181_no_1_fwd_complex  (cytoplasm)

10449. FACOAL181_no_2_fwd_complex_formation
   PAS_chr4_0352_folding → FACOAL181_no_2_fwd_complex  (cytoplasm)

10450. FACOAL182_no_1_fwd_complex_formation
   PAS_chr2-1_0785_folding → FACOAL182_no_1_fwd_complex  (cytoplasm)

10451. FACOAL182_no_2_fwd_complex_formation
   PAS_chr4_0352_folding → FACOAL182_no_2_fwd_complex  (cytoplasm)

10452. FBP26_no_1_fwd_complex_formation
   PAS_chr2-1_0110_folding → FBP26_no_1_fwd_complex  (cytoplasm)

10453. FBP26_no_2_fwd_complex_formation
   PAS_chr2-1_0870_folding → FBP26_no_2_fwd_complex  (cytoplasm)

10454. FDH_no_1_fwd_complex_formation
   PAS_chr3_0932_folding → FDH_no_1_fwd_complex  (cytoplasm)

10455. FDH_no_2_fwd_complex_formation
   PAS_chr4_0593_folding → FDH_no_2_fwd_complex  (cytoplasm)

10456. FMNAT_no_1_fwd_complex_formation
   PAS_chr1-3_0240_folding → FMNAT_no_1_fwd_complex  (cytoplasm)

10457. FRTT_no_1_fwd_complex_formation
   PAS_chr3_1007_folding → FRTT_no_1_fwd_complex  (cytoplasm)

10458. FTHFCL_no_1_fwd_complex_formation
   PAS_chr4_0247_folding → FTHFCL_no_1_fwd_complex  (cytoplasm)

10459. G3PT_no_1_fwd_complex_formation
   PAS_chr2-1_0016_folding → G3PT_no_1_fwd_complex  (cytoplasm)

10460. G5SD_no_1_fwd_complex_formation
   PAS_chr4_0665_folding → G5SD_no_1_fwd_complex  (cytoplasm)

10461. G6PDH2_no_1_fwd_complex_formation
   PAS_chr2-1_0308_folding → G6PDH2_no_1_fwd_complex  (cytoplasm)

10462. GALU_no_1_fwd_complex_formation
   PAS_chr1-3_0122_folding → GALU_no_1_fwd_complex  (cytoplasm)

10463. GALU_no_1_rvs_complex_formation
   PAS_chr1-3_0122_folding → GALU_no_1_rvs_complex  (cytoplasm)

10464. GAPD_no_1_fwd_complex_formation
   PAS_chr2-1_0437_folding → GAPD_no_1_fwd_complex  (cytoplasm)

10465. GAPD_no_1_rvs_complex_formation
   PAS_chr2-1_0437_folding → GAPD_no_1_rvs_complex  (cytoplasm)

10466. GARFTi_no_1_fwd_complex_formation
   PAS_chr2-1_0121_folding → GARFTi_no_1_fwd_complex  (cytoplasm)

10467. GF6PTA_no_1_fwd_complex_formation
   PAS_chr2-1_0626_folding → GF6PTA_no_1_fwd_complex  (cytoplasm)

10468. GHMT2r_no_1_fwd_complex_formation
   PAS_chr4_0415_folding → GHMT2r_no_1_fwd_complex  (cytoplasm)

10469. GHMT2r_no_1_rvs_complex_formation
   PAS_chr4_0415_folding → GHMT2r_no_1_rvs_complex  (cytoplasm)

10470. GK1_no_1_fwd_complex_formation
   PAS_chr2-2_0219_folding → GK1_no_1_fwd_complex  (cytoplasm)

10471. GK1_no_1_rvs_complex_formation
   PAS_chr2-2_0219_folding → GK1_no_1_rvs_complex  (cytoplasm)

10472. GLCGSD_no_2_fwd_complex_formation
   PAS_chr2-2_0437_folding → GLCGSD_no_2_fwd_complex  (cytoplasm)

10473. GLCP_no_1_fwd_complex_formation
   PAS_chr2-1_0173_folding → GLCP_no_1_fwd_complex  (cytoplasm)

10474. GLCS2_no_1_fwd_complex_formation
   PAS_chr4_0847_folding → GLCS2_no_1_fwd_complex  (cytoplasm)

10475. GLCS2_no_2_fwd_complex_formation
   PAS_chr3_0781_folding → GLCS2_no_2_fwd_complex  (cytoplasm)

10476. GLNS_no_1_fwd_complex_formation
   PAS_chr4_0785_folding → GLNS_no_1_fwd_complex  (cytoplasm)

10477. GLNTRS_no_1_fwd_complex_formation
   PAS_chr3_0285_folding → GLNTRS_no_1_fwd_complex  (cytoplasm)

10478. GLPT_no_1_fwd_complex_formation
   PAS_chr3_1025_folding → GLPT_no_1_fwd_complex  (cytoplasm)

10479. GLU5K_no_1_fwd_complex_formation
   PAS_chr3_0294_folding → GLU5K_no_1_fwd_complex  (cytoplasm)

10480. GLUDC_no_1_fwd_complex_formation
   PAS_chr3_0965_folding → GLUDC_no_1_fwd_complex  (cytoplasm)

10481. GLUDC_no_2_fwd_complex_formation
   PAS_chr2-1_0343_folding → GLUDC_no_2_fwd_complex  (cytoplasm)

10482. GLUDxi_no_1_fwd_complex_formation
   PAS_chr2-1_0311_folding → GLUDxi_no_1_fwd_complex  (cytoplasm)

10483. GLUPRT_no_1_fwd_complex_formation
   PAS_chr1-1_0430_folding → GLUPRT_no_1_fwd_complex  (cytoplasm)

10484. GLUSx_no_1_fwd_complex_formation
   PAS_chr3_1024_folding → GLUSx_no_1_fwd_complex  (cytoplasm)

10485. GLUTRS_no_1_fwd_complex_formation
   PAS_chr1-4_0598_folding → GLUTRS_no_1_fwd_complex  (cytoplasm)

10486. GLYK_no_1_fwd_complex_formation
   PAS_chr4_0783_folding → GLYK_no_1_fwd_complex  (cytoplasm)

10487. GLYOX_no_1_fwd_complex_formation
   PAS_chr3_0783_folding → GLYOX_no_1_fwd_complex  (cytoplasm)

10488. GLYTRS_no_1_fwd_complex_formation
   PAS_chr3_0376_folding → GLYTRS_no_1_fwd_complex  (cytoplasm)

10489. GMPS2_no_1_fwd_complex_formation
   PAS_chr1-3_0191_folding → GMPS2_no_1_fwd_complex  (cytoplasm)

10490. GND_no_1_fwd_complex_formation
   PAS_chr3_0277_folding → GND_no_1_fwd_complex  (cytoplasm)

10491. GPDDA1_no_1_fwd_complex_formation
   PAS_chr2-2_0314_folding → GPDDA1_no_1_fwd_complex  (cytoplasm)

10492. GRTT_no_1_fwd_complex_formation
   PAS_chr1-4_0314_folding → GRTT_no_1_fwd_complex  (cytoplasm)

10493. GRTT_no_2_fwd_complex_formation
   PAS_chr3_1007_folding → GRTT_no_2_fwd_complex  (cytoplasm)

10494. GTHO_no_1_fwd_complex_formation
   PAS_chr2-1_0060_folding → GTHO_no_1_fwd_complex  (cytoplasm)

10495. GTHPm_no_2_fwd_complex_formation
   PAS_chr2-2_0382_folding → GTHPm_no_2_fwd_complex  (cytoplasm)

10496. GTHS_no_1_fwd_complex_formation
   PAS_chr1-4_0496_folding → GTHS_no_1_fwd_complex  (cytoplasm)

10497. GTPCII_no_1_fwd_complex_formation
   PAS_chr2-1_0736_folding → GTPCII_no_1_fwd_complex  (cytoplasm)

10498. GTPH1_no_2_fwd_complex_formation
   PAS_chr3_1255_folding → GTPH1_no_2_fwd_complex  (cytoplasm)

10499. GUAD_no_1_fwd_complex_formation
   PAS_chr1-4_0524_folding → GUAD_no_1_fwd_complex  (cytoplasm)

10500. GUAPRT_no_1_fwd_complex_formation
   PAS_chr3_0887_folding → GUAPRT_no_1_fwd_complex  (cytoplasm)

10501. HACD10p_no_2_fwd_complex_formation
   PAS_chr4_0988_folding → HACD10p_no_2_fwd_complex  (cytoplasm)

10502. HACD10p_no_2_rvs_complex_formation
   PAS_chr4_0988_folding → HACD10p_no_2_rvs_complex  (cytoplasm)

10503. HACD4p_no_2_fwd_complex_formation
   PAS_chr4_0988_folding → HACD4p_no_2_fwd_complex  (cytoplasm)

10504. HACD4p_no_2_rvs_complex_formation
   PAS_chr4_0988_folding → HACD4p_no_2_rvs_complex  (cytoplasm)

10505. HACD5p_no_2_fwd_complex_formation
   PAS_chr4_0988_folding → HACD5p_no_2_fwd_complex  (cytoplasm)

10506. HACD5p_no_2_rvs_complex_formation
   PAS_chr4_0988_folding → HACD5p_no_2_rvs_complex  (cytoplasm)

10507. HACD6p_no_2_fwd_complex_formation
   PAS_chr4_0988_folding → HACD6p_no_2_fwd_complex  (cytoplasm)

10508. HACD6p_no_2_rvs_complex_formation
   PAS_chr4_0988_folding → HACD6p_no_2_rvs_complex  (cytoplasm)

10509. HACD7p_no_2_fwd_complex_formation
   PAS_chr4_0988_folding → HACD7p_no_2_fwd_complex  (cytoplasm)

10510. HACD7p_no_2_rvs_complex_formation
   PAS_chr4_0988_folding → HACD7p_no_2_rvs_complex  (cytoplasm)

10511. HACD8p_no_2_fwd_complex_formation
   PAS_chr4_0988_folding → HACD8p_no_2_fwd_complex  (cytoplasm)

10512. HACD8p_no_2_rvs_complex_formation
   PAS_chr4_0988_folding → HACD8p_no_2_rvs_complex  (cytoplasm)

10513. HCITSm_no_2_fwd_complex_formation
   PAS_chr1-1_0313_folding → HCITSm_no_2_fwd_complex  (cytoplasm)

10514. HCYSMT_no_1_fwd_complex_formation
   PAS_chr4_0664_folding → HCYSMT_no_1_fwd_complex  (cytoplasm)

10515. HCYSMT_no_2_fwd_complex_formation
   PAS_chr2-1_0160_folding → HCYSMT_no_2_fwd_complex  (cytoplasm)

10516. HETZK_no_1_fwd_complex_formation
   PAS_chr3_0648_folding → HETZK_no_1_fwd_complex  (cytoplasm)

10517. HETZK_no_2_fwd_complex_formation
   PAS_chr3_0843_folding → HETZK_no_2_fwd_complex  (cytoplasm)

10518. HEX1_no_1_fwd_complex_formation
   PAS_chr3_1192_folding → HEX1_no_1_fwd_complex  (cytoplasm)

10519. HEX1_no_2_fwd_complex_formation
   PAS_chr4_0624_folding → HEX1_no_2_fwd_complex  (cytoplasm)

10520. HEX1_no_3_fwd_complex_formation
   PAS_chr1-4_0447_folding → HEX1_no_3_fwd_complex  (cytoplasm)

10521. HEX1_no_4_fwd_complex_formation
   PAS_chr1-4_0561_folding → HEX1_no_4_fwd_complex  (cytoplasm)

10522. HEX4_no_1_fwd_complex_formation
   PAS_chr3_1192_folding → HEX4_no_1_fwd_complex  (cytoplasm)

10523. HEX4_no_2_fwd_complex_formation
   PAS_chr4_0624_folding → HEX4_no_2_fwd_complex  (cytoplasm)

10524. HEX4_no_3_fwd_complex_formation
   PAS_chr1-4_0447_folding → HEX4_no_3_fwd_complex  (cytoplasm)

10525. HEX4_no_4_fwd_complex_formation
   PAS_chr1-4_0561_folding → HEX4_no_4_fwd_complex  (cytoplasm)

10526. HEX7_no_1_fwd_complex_formation
   PAS_chr3_1192_folding → HEX7_no_1_fwd_complex  (cytoplasm)

10527. HEX7_no_2_fwd_complex_formation
   PAS_chr4_0624_folding → HEX7_no_2_fwd_complex  (cytoplasm)

10528. HEX7_no_3_fwd_complex_formation
   PAS_chr1-4_0447_folding → HEX7_no_3_fwd_complex  (cytoplasm)

10529. HEX7_no_4_fwd_complex_formation
   PAS_chr1-4_0561_folding → HEX7_no_4_fwd_complex  (cytoplasm)

10530. HISTP_no_1_fwd_complex_formation
   PAS_chr1-1_0397_folding → HISTP_no_1_fwd_complex  (cytoplasm)

10531. HKYNH_no_1_fwd_complex_formation
   PAS_chr3_1194_folding → HKYNH_no_1_fwd_complex  (cytoplasm)

10532. HMBS_no_1_fwd_complex_formation
   PAS_chr1-4_0303_folding → HMBS_no_1_fwd_complex  (cytoplasm)

10533. HMGCOAS_no_1_fwd_complex_formation
   PAS_chr2-1_0191_folding → HMGCOAS_no_1_fwd_complex  (cytoplasm)

10534. HMGCOAS_no_1_rvs_complex_formation
   PAS_chr2-1_0191_folding → HMGCOAS_no_1_rvs_complex  (cytoplasm)

10535. HPPKm_no_1_fwd_complex_formation
   PAS_chr2-2_0302_folding → HPPKm_no_1_fwd_complex  (cytoplasm)

10536. HSDxi_no_1_fwd_complex_formation
   PAS_chr1-4_0049_folding → HSDxi_no_1_fwd_complex  (cytoplasm)

10537. HSDyi_no_1_fwd_complex_formation
   PAS_chr1-4_0049_folding → HSDyi_no_1_fwd_complex  (cytoplasm)

10538. HSERTA_no_1_fwd_complex_formation
   PAS_chr4_0865_folding → HSERTA_no_1_fwd_complex  (cytoplasm)

10539. HSK_no_1_fwd_complex_formation
   PAS_chr3_0899_folding → HSK_no_1_fwd_complex  (cytoplasm)

10540. HSTPT_no_1_fwd_complex_formation
   PAS_chr2-1_0684_folding → HSTPT_no_1_fwd_complex  (cytoplasm)

10541. HXPRT_no_1_fwd_complex_formation
   PAS_chr2-1_0681_folding → HXPRT_no_1_fwd_complex  (cytoplasm)

10542. HXPRT_no_2_fwd_complex_formation
   PAS_chr3_0887_folding → HXPRT_no_2_fwd_complex  (cytoplasm)

10543. ICL_no_1_fwd_complex_formation
   PAS_chr1-4_0338_folding → ICL_no_1_fwd_complex  (cytoplasm)

10544. GLYCLTDy_no_1_fwd_complex_formation
   PAS_chr4_0593_folding → GLYCLTDy_no_1_fwd_complex  (cytoplasm)

10545. GLYCLTDy_no_1_rvs_complex_formation
   PAS_chr4_0593_folding → GLYCLTDy_no_1_rvs_complex  (cytoplasm)

10546. IG3PS_no_1_fwd_complex_formation
   PAS_chr4_0703_folding → IG3PS_no_1_fwd_complex  (cytoplasm)

10547. IGPDH_no_1_fwd_complex_formation
   PAS_chr3_0788_folding → IGPDH_no_1_fwd_complex  (cytoplasm)

10548. IGPS_no_1_fwd_complex_formation
   PAS_chr3_0962_folding → IGPS_no_1_fwd_complex  (cytoplasm)

10549. ILETRS_no_1_fwd_complex_formation
   PAS_chr4_0709_folding → ILETRS_no_1_fwd_complex  (cytoplasm)

10550. IMPC_no_1_fwd_complex_formation
   PAS_chr2-1_0660_folding → IMPC_no_1_fwd_complex  (cytoplasm)

10551. IMPC_no_1_rvs_complex_formation
   PAS_chr2-1_0660_folding → IMPC_no_1_rvs_complex  (cytoplasm)

10552. IPDDI_no_1_fwd_complex_formation
   PAS_chr1-4_0429_folding → IPDDI_no_1_fwd_complex  (cytoplasm)

10553. IPDDI_no_1_rvs_complex_formation
   PAS_chr1-4_0429_folding → IPDDI_no_1_rvs_complex  (cytoplasm)

10554. IPMD_no_1_fwd_complex_formation
   PAS_chr3_0039_folding → IPMD_no_1_fwd_complex  (cytoplasm)

10555. IPPMIa_no_1_fwd_complex_formation
   PAS_chr2-1_0368_folding → IPPMIa_no_1_fwd_complex  (cytoplasm)

10556. IPPMIa_no_1_rvs_complex_formation
   PAS_chr2-1_0368_folding → IPPMIa_no_1_rvs_complex  (cytoplasm)

10557. IPPMIb_no_1_fwd_complex_formation
   PAS_chr2-1_0368_folding → IPPMIb_no_1_fwd_complex  (cytoplasm)

10558. IPPMIb_no_1_rvs_complex_formation
   PAS_chr2-1_0368_folding → IPPMIb_no_1_rvs_complex  (cytoplasm)

10559. IPPS_no_1_fwd_complex_formation
   PAS_chr2-1_0415_folding → IPPS_no_1_fwd_complex  (cytoplasm)

10560. KYN_no_1_fwd_complex_formation
   PAS_chr3_1194_folding → KYN_no_1_fwd_complex  (cytoplasm)

10561. LEUTRS_no_1_fwd_complex_formation
   PAS_chr4_0393_folding → LEUTRS_no_1_fwd_complex  (cytoplasm)

10562. LEUTRSm_no_1_fwd_complex_formation
   PAS_chr1-4_0534_folding → LEUTRSm_no_1_fwd_complex  (cytoplasm)

10563. LNSTLS_no_1_fwd_complex_formation
   PAS_chr2-1_0391_folding → LNSTLS_no_1_fwd_complex  (cytoplasm)

10564. LYSTRS_no_1_fwd_complex_formation
   PAS_chr3_0949_folding → LYSTRS_no_1_fwd_complex  (cytoplasm)

10565. MALS_no_1_fwd_complex_formation
   PAS_chr4_0191_folding → MALS_no_1_fwd_complex  (cytoplasm)

10566. MALSp_no_1_fwd_complex_formation
   PAS_chr4_0191_folding → MALSp_no_1_fwd_complex  (cytoplasm)

10567. MALtm_no_1_fwd_complex_formation
   PAS_chr1-1_0402_folding → MALtm_no_1_fwd_complex  (cytoplasm)

10568. MAN1PT_no_1_fwd_complex_formation
   PAS_chr2-1_0093_folding → MAN1PT_no_1_fwd_complex  (cytoplasm)

10569. MAN1PT_no_2_fwd_complex_formation
   PAS_chr3_0870_folding → MAN1PT_no_2_fwd_complex  (cytoplasm)

10570. MAN6PI_no_1_fwd_complex_formation
   PAS_chr3_1115_folding → MAN6PI_no_1_fwd_complex  (cytoplasm)

10571. MAN6PI_no_1_rvs_complex_formation
   PAS_chr3_1115_folding → MAN6PI_no_1_rvs_complex  (cytoplasm)

10572. MCOATAm_no_4_fwd_complex_formation
   PAS_chr2-1_0224_folding → MCOATAm_no_4_fwd_complex  (cytoplasm)

10573. MCOATAm_no_4_rvs_complex_formation
   PAS_chr2-1_0224_folding → MCOATAm_no_4_rvs_complex  (cytoplasm)

10574. MDH_no_1_fwd_complex_formation
   PAS_chr4_0815_folding → MDH_no_1_fwd_complex  (cytoplasm)

10575. MDH_no_1_rvs_complex_formation
   PAS_chr4_0815_folding → MDH_no_1_rvs_complex  (cytoplasm)

10576. MDHp_no_1_fwd_complex_formation
   PAS_chr4_0815_folding → MDHp_no_1_fwd_complex  (cytoplasm)

10577. MDHp_no_1_rvs_complex_formation
   PAS_chr4_0815_folding → MDHp_no_1_rvs_complex  (cytoplasm)

10578. MDRPD_no_1_fwd_complex_formation
   PAS_chr4_0280_folding → MDRPD_no_1_fwd_complex  (cytoplasm)

10579. METAT_no_1_fwd_complex_formation
   PAS_chr3_0876_folding → METAT_no_1_fwd_complex  (cytoplasm)

10580. METS_no_1_fwd_complex_formation
   PAS_chr2-1_0160_folding → METS_no_1_fwd_complex  (cytoplasm)

10581. METS_no_2_fwd_complex_formation
   PAS_chr4_0664_folding → METS_no_2_fwd_complex  (cytoplasm)

10582. METTRS_no_1_fwd_complex_formation
   PAS_chr2-1_0346_folding → METTRS_no_1_fwd_complex  (cytoplasm)

10583. MEVK1_no_1_fwd_complex_formation
   PAS_chr1-3_0187_folding → MEVK1_no_1_fwd_complex  (cytoplasm)

10584. MI1PP_no_1_fwd_complex_formation
   PAS_chr4_0730_folding → MI1PP_no_1_fwd_complex  (cytoplasm)

10585. MTHFR3_no_1_fwd_complex_formation
   PAS_chr2-2_0145_folding → MTHFR3_no_1_fwd_complex  (cytoplasm)

10586. MTHFR3_no_2_fwd_complex_formation
   PAS_chr2-2_0182_folding → MTHFR3_no_2_fwd_complex  (cytoplasm)

10587. MTRI_no_1_fwd_complex_formation
   PAS_chr1-4_0545_folding → MTRI_no_1_fwd_complex  (cytoplasm)

10588. MTRI_no_1_rvs_complex_formation
   PAS_chr1-4_0545_folding → MTRI_no_1_rvs_complex  (cytoplasm)

10589. NADK_no_1_fwd_complex_formation
   PAS_chr4_0912_folding → NADK_no_1_fwd_complex  (cytoplasm)

10590. NADKm_no_2_fwd_complex_formation
   PAS_chr4_0912_folding → NADKm_no_2_fwd_complex  (cytoplasm)

10591. NADS1_no_1_fwd_complex_formation
   PAS_chr4_0233_folding → NADS1_no_1_fwd_complex  (cytoplasm)

10592. NAPRT_no_1_fwd_complex_formation
   PAS_chr2-1_0221_folding → NAPRT_no_1_fwd_complex  (cytoplasm)

10593. NAPRTm_no_1_fwd_complex_formation
   PAS_chr2-1_0221_folding → NAPRTm_no_1_fwd_complex  (cytoplasm)

10594. NDPK1_no_1_fwd_complex_formation
   PAS_chr2-2_0059_folding → NDPK1_no_1_fwd_complex  (cytoplasm)

10595. NDPK1_no_1_rvs_complex_formation
   PAS_chr2-2_0059_folding → NDPK1_no_1_rvs_complex  (cytoplasm)

10596. NDPK1_no_2_fwd_complex_formation
   PAS_chr2-1_0769_folding → NDPK1_no_2_fwd_complex  (cytoplasm)

10597. NDPK1_no_2_rvs_complex_formation
   PAS_chr2-1_0769_folding → NDPK1_no_2_rvs_complex  (cytoplasm)

10598. NDPK2_no_1_fwd_complex_formation
   PAS_chr2-2_0059_folding → NDPK2_no_1_fwd_complex  (cytoplasm)

10599. NDPK2_no_1_rvs_complex_formation
   PAS_chr2-2_0059_folding → NDPK2_no_1_rvs_complex  (cytoplasm)

10600. NDPK3_no_1_fwd_complex_formation
   PAS_chr2-2_0059_folding → NDPK3_no_1_fwd_complex  (cytoplasm)

10601. NDPK3_no_1_rvs_complex_formation
   PAS_chr2-2_0059_folding → NDPK3_no_1_rvs_complex  (cytoplasm)

10602. NDPK4_no_1_fwd_complex_formation
   PAS_chr2-2_0059_folding → NDPK4_no_1_fwd_complex  (cytoplasm)

10603. NDPK4_no_1_rvs_complex_formation
   PAS_chr2-2_0059_folding → NDPK4_no_1_rvs_complex  (cytoplasm)

10604. NDPK5_no_1_fwd_complex_formation
   PAS_chr2-2_0059_folding → NDPK5_no_1_fwd_complex  (cytoplasm)

10605. NDPK5_no_1_rvs_complex_formation
   PAS_chr2-2_0059_folding → NDPK5_no_1_rvs_complex  (cytoplasm)

10606. NDPK5_no_2_fwd_complex_formation
   PAS_chr2-1_0769_folding → NDPK5_no_2_fwd_complex  (cytoplasm)

10607. NDPK5_no_2_rvs_complex_formation
   PAS_chr2-1_0769_folding → NDPK5_no_2_rvs_complex  (cytoplasm)

10608. NDPK6_no_1_fwd_complex_formation
   PAS_chr2-2_0059_folding → NDPK6_no_1_fwd_complex  (cytoplasm)

10609. NDPK6_no_1_rvs_complex_formation
   PAS_chr2-2_0059_folding → NDPK6_no_1_rvs_complex  (cytoplasm)

10610. NDPK7_no_1_fwd_complex_formation
   PAS_chr2-2_0059_folding → NDPK7_no_1_fwd_complex  (cytoplasm)

10611. NDPK7_no_1_rvs_complex_formation
   PAS_chr2-2_0059_folding → NDPK7_no_1_rvs_complex  (cytoplasm)

10612. NDPK8_no_1_fwd_complex_formation
   PAS_chr2-2_0059_folding → NDPK8_no_1_fwd_complex  (cytoplasm)

10613. NDPK8_no_1_rvs_complex_formation
   PAS_chr2-2_0059_folding → NDPK8_no_1_rvs_complex  (cytoplasm)

10614. NMNAT_no_1_fwd_complex_formation
   PAS_chr1-4_0181_folding → NMNAT_no_1_fwd_complex  (cytoplasm)

10615. NMNATm_no_1_fwd_complex_formation
   PAS_chr1-4_0181_folding → NMNATm_no_1_fwd_complex  (cytoplasm)

10616. NNAMr_no_1_fwd_complex_formation
   PAS_chr3_0361_folding → NNAMr_no_1_fwd_complex  (cytoplasm)

10617. NNAMr_no_1_rvs_complex_formation
   PAS_chr3_0361_folding → NNAMr_no_1_rvs_complex  (cytoplasm)

10618. NNAMrm_no_1_fwd_complex_formation
   PAS_chr3_0361_folding → NNAMrm_no_1_fwd_complex  (cytoplasm)

10619. NNAMrm_no_1_rvs_complex_formation
   PAS_chr3_0361_folding → NNAMrm_no_1_rvs_complex  (cytoplasm)

10620. NNAT_no_1_fwd_complex_formation
   PAS_chr1-4_0181_folding → NNAT_no_1_fwd_complex  (cytoplasm)

10621. NNATm_no_1_fwd_complex_formation
   PAS_chr1-4_0181_folding → NNATm_no_1_fwd_complex  (cytoplasm)

10622. NNDPR_no_1_fwd_complex_formation
   PAS_chr3_0915_folding → NNDPR_no_1_fwd_complex  (cytoplasm)

10623. NTD4_no_1_fwd_complex_formation
   PAS_chr1-3_0130_folding → NTD4_no_1_fwd_complex  (cytoplasm)

10624. NTRLASE_no_1_fwd_complex_formation
   PAS_chr2-1_0037_folding → NTRLASE_no_1_fwd_complex  (cytoplasm)

10625. NTRLASE_no_2_fwd_complex_formation
   PAS_chr2-2_0070_folding → NTRLASE_no_2_fwd_complex  (cytoplasm)

10626. NTRLASE_no_3_fwd_complex_formation
   PAS_chr3_0743_folding → NTRLASE_no_3_fwd_complex  (cytoplasm)

10627. OMPDC_no_1_fwd_complex_formation
   PAS_chr3_0381_folding → OMPDC_no_1_fwd_complex  (cytoplasm)

10628. ORNDC_no_1_fwd_complex_formation
   PAS_chr3_0417_folding → ORNDC_no_1_fwd_complex  (cytoplasm)

10629. ORNTA_no_1_fwd_complex_formation
   PAS_chr3_0410_folding → ORNTA_no_1_fwd_complex  (cytoplasm)

10630. ORPT_no_1_fwd_complex_formation
   PAS_chr3_1197_folding → ORPT_no_1_fwd_complex  (cytoplasm)

10631. ORPT_no_1_rvs_complex_formation
   PAS_chr3_1197_folding → ORPT_no_1_rvs_complex  (cytoplasm)

10632. PANTS_no_1_fwd_complex_formation
   PAS_chr1-4_0198_folding → PANTS_no_1_fwd_complex  (cytoplasm)

10633. PC_no_1_fwd_complex_formation
   PAS_chr2-2_0024_folding → PC_no_1_fwd_complex  (cytoplasm)

10634. PETHCT_no_1_fwd_complex_formation
   PAS_chr4_0408_folding → PETHCT_no_1_fwd_complex  (cytoplasm)

10635. PFK_no_1_fwd_complex_formation
   PAS_chr1-4_0047_folding + PAS_chr2-1_0402_folding → PFK_no_1_fwd_complex  (cytoplasm)

10636. PFK26_no_1_fwd_complex_formation
   PAS_chr2-1_0870_folding → PFK26_no_1_fwd_complex  (cytoplasm)

10637. PFK26_no_2_fwd_complex_formation
   PAS_chr2-2_0060_folding → PFK26_no_2_fwd_complex  (cytoplasm)

10638. PFK26_no_3_fwd_complex_formation
   PAS_chr4_0266_folding → PFK26_no_3_fwd_complex  (cytoplasm)

10639. PGCD_no_1_fwd_complex_formation
   PAS_chr2-1_0657_folding → PGCD_no_1_fwd_complex  (cytoplasm)

10640. PGI_no_1_fwd_complex_formation
   PAS_chr3_0456_folding → PGI_no_1_fwd_complex  (cytoplasm)

10641. PGI_no_1_rvs_complex_formation
   PAS_chr3_0456_folding → PGI_no_1_rvs_complex  (cytoplasm)

10642. PGK_no_1_fwd_complex_formation
   PAS_chr1-4_0292_folding → PGK_no_1_fwd_complex  (cytoplasm)

10643. PGK_no_1_rvs_complex_formation
   PAS_chr1-4_0292_folding → PGK_no_1_rvs_complex  (cytoplasm)

10644. PGL_no_2_fwd_complex_formation
   PAS_chr3_1126_folding → PGL_no_2_fwd_complex  (cytoplasm)

10645. PGM_no_1_fwd_complex_formation
   PAS_chr3_0826_folding → PGM_no_1_fwd_complex  (cytoplasm)

10646. PGM_no_1_rvs_complex_formation
   PAS_chr3_0826_folding → PGM_no_1_rvs_complex  (cytoplasm)

10647. PGM_no_2_fwd_complex_formation
   PAS_chr1-1_0427_folding → PGM_no_2_fwd_complex  (cytoplasm)

10648. PGM_no_2_rvs_complex_formation
   PAS_chr1-1_0427_folding → PGM_no_2_rvs_complex  (cytoplasm)

10649. PGM_no_3_fwd_complex_formation
   PAS_chr2-2_0177_folding → PGM_no_3_fwd_complex  (cytoplasm)

10650. PGM_no_3_rvs_complex_formation
   PAS_chr2-2_0177_folding → PGM_no_3_rvs_complex  (cytoplasm)

10651. PGM_no_4_fwd_complex_formation
   PAS_chr3_0693_folding → PGM_no_4_fwd_complex  (cytoplasm)

10652. PGM_no_4_rvs_complex_formation
   PAS_chr3_0693_folding → PGM_no_4_rvs_complex  (cytoplasm)

10653. PGMT_no_1_fwd_complex_formation
   PAS_chr1-4_0264_folding → PGMT_no_1_fwd_complex  (cytoplasm)

10654. PGMT_no_1_rvs_complex_formation
   PAS_chr1-4_0264_folding → PGMT_no_1_rvs_complex  (cytoplasm)

10655. PGMT_no_2_fwd_complex_formation
   PAS_chr2-1_0771_folding → PGMT_no_2_fwd_complex  (cytoplasm)

10656. PGMT_no_2_rvs_complex_formation
   PAS_chr2-1_0771_folding → PGMT_no_2_rvs_complex  (cytoplasm)

10657. PHETA1_no_1_fwd_complex_formation
   PAS_chr1-4_0608_folding → PHETA1_no_1_fwd_complex  (cytoplasm)

10658. PHETA1_no_1_rvs_complex_formation
   PAS_chr1-4_0608_folding → PHETA1_no_1_rvs_complex  (cytoplasm)

10659. PHETA1_no_2_fwd_complex_formation
   PAS_chr4_0147_folding → PHETA1_no_2_fwd_complex  (cytoplasm)

10660. PHETA1_no_2_rvs_complex_formation
   PAS_chr4_0147_folding → PHETA1_no_2_rvs_complex  (cytoplasm)

10661. PHETRS_no_1_fwd_complex_formation
   PAS_chr3_0144_folding + PAS_chr4_0276_folding → PHETRS_no_1_fwd_complex  (cytoplasm)

10662. PI45BPP_PP_no_1_fwd_complex_formation
   PAS_chr4_0700_folding → PI45BPP_PP_no_1_fwd_complex  (cytoplasm)

10663. PI45BP5P_no_2_fwd_complex_formation
   PAS_chr2-1_0424_folding → PI45BP5P_no_2_fwd_complex  (cytoplasm)

10664. PI45BP5P_no_3_fwd_complex_formation
   PAS_chr2-1_0178_folding → PI45BP5P_no_3_fwd_complex  (cytoplasm)

10665. PIN3K_PP_no_1_fwd_complex_formation
   PAS_chr2-1_0557_folding → PIN3K_PP_no_1_fwd_complex  (cytoplasm)

10666. PIN3K_PP_no_2_fwd_complex_formation
   PAS_chr4_0478_folding → PIN3K_PP_no_2_fwd_complex  (cytoplasm)

10667. PMANM_no_1_fwd_complex_formation
   PAS_chr2-2_0053_folding → PMANM_no_1_fwd_complex  (cytoplasm)

10668. PMANM_no_1_rvs_complex_formation
   PAS_chr2-2_0053_folding → PMANM_no_1_rvs_complex  (cytoplasm)

10669. PMDPHT_no_1_fwd_complex_formation
   PAS_chr4_0137_folding → PMDPHT_no_1_fwd_complex  (cytoplasm)

10670. PMEVK_no_1_fwd_complex_formation
   PAS_chr2-2_0318_folding → PMEVK_no_1_fwd_complex  (cytoplasm)

10671. PMPK_no_1_fwd_complex_formation
   PAS_chr1-4_0141_folding → PMPK_no_1_fwd_complex  (cytoplasm)

10672. PMPK_no_2_fwd_complex_formation
   PAS_chr3_0842_folding → PMPK_no_2_fwd_complex  (cytoplasm)

10673. PNTK_no_1_fwd_complex_formation
   PAS_chr1-1_0324_folding → PNTK_no_1_fwd_complex  (cytoplasm)

10674. PPA_no_1_fwd_complex_formation
   PAS_chr1-3_0028_folding → PPA_no_1_fwd_complex  (cytoplasm)

10675. PPA_no_3_fwd_complex_formation
   PAS_chr2-1_0101_folding → PPA_no_3_fwd_complex  (cytoplasm)

10676. PPBNGS_no_1_fwd_complex_formation
   PAS_chr4_0418_folding → PPBNGS_no_1_fwd_complex  (cytoplasm)

10677. PPCDC_no_1_fwd_complex_formation
   PAS_chr2-1_0871_folding → PPCDC_no_1_fwd_complex  (cytoplasm)

10678. PPCDC_no_2_fwd_complex_formation
   PAS_chr3_1031_folding → PPCDC_no_2_fwd_complex  (cytoplasm)

10679. PPM_no_1_fwd_complex_formation
   PAS_chr1-4_0264_folding → PPM_no_1_fwd_complex  (cytoplasm)

10680. PPM_no_1_rvs_complex_formation
   PAS_chr1-4_0264_folding → PPM_no_1_rvs_complex  (cytoplasm)

10681. PPND2_no_1_fwd_complex_formation
   PAS_chr2-2_0317_folding → PPND2_no_1_fwd_complex  (cytoplasm)

10682. PPNDH_no_1_fwd_complex_formation
   PAS_chr4_0437_folding → PPNDH_no_1_fwd_complex  (cytoplasm)

10683. PRAGSr_no_1_fwd_complex_formation
   PAS_chr3_0770_folding → PRAGSr_no_1_fwd_complex  (cytoplasm)

10684. PRAGSr_no_1_rvs_complex_formation
   PAS_chr3_0770_folding → PRAGSr_no_1_rvs_complex  (cytoplasm)

10685. PRAIi_no_1_fwd_complex_formation
   PAS_chr1-3_0029_folding → PRAIi_no_1_fwd_complex  (cytoplasm)

10686. PRAIS_no_1_fwd_complex_formation
   PAS_chr2-1_0121_folding → PRAIS_no_1_fwd_complex  (cytoplasm)

10687. PRAIS_no_2_fwd_complex_formation
   PAS_chr3_0770_folding → PRAIS_no_2_fwd_complex  (cytoplasm)

10688. PRAMPC_no_1_fwd_complex_formation
   PAS_chr1-4_0160_folding → PRAMPC_no_1_fwd_complex  (cytoplasm)

10689. PRASCS_no_1_fwd_complex_formation
   PAS_chr1-4_0450_folding → PRASCS_no_1_fwd_complex  (cytoplasm)

10690. PRASCS_no_1_rvs_complex_formation
   PAS_chr1-4_0450_folding → PRASCS_no_1_rvs_complex  (cytoplasm)

10691. PRATPP_no_1_fwd_complex_formation
   PAS_chr1-4_0160_folding → PRATPP_no_1_fwd_complex  (cytoplasm)

10692. PRFGS_no_1_fwd_complex_formation
   PAS_chr1-4_0551_folding → PRFGS_no_1_fwd_complex  (cytoplasm)

10693. PRMICIi_no_1_fwd_complex_formation
   PAS_chr4_0343_folding → PRMICIi_no_1_fwd_complex  (cytoplasm)

10694. PRPPS_no_1_fwd_complex_formation
   PAS_chr2-2_0174_folding → PRPPS_no_1_fwd_complex  (cytoplasm)

10695. PRPPS_no_1_rvs_complex_formation
   PAS_chr2-2_0174_folding → PRPPS_no_1_rvs_complex  (cytoplasm)

10696. PRPPS_no_2_fwd_complex_formation
   PAS_chr3_0062_folding → PRPPS_no_2_fwd_complex  (cytoplasm)

10697. PRPPS_no_2_rvs_complex_formation
   PAS_chr3_0062_folding → PRPPS_no_2_rvs_complex  (cytoplasm)

10698. PRPPS_no_3_fwd_complex_formation
   PAS_chr1-1_0436_folding → PRPPS_no_3_fwd_complex  (cytoplasm)

10699. PRPPS_no_3_rvs_complex_formation
   PAS_chr1-1_0436_folding → PRPPS_no_3_rvs_complex  (cytoplasm)

10700. PSCVTi_no_1_fwd_complex_formation
   PAS_chr3_0506_folding → PSCVTi_no_1_fwd_complex  (cytoplasm)

10701. PSERT_no_1_fwd_complex_formation
   PAS_chr3_0566_folding → PSERT_no_1_fwd_complex  (cytoplasm)

10702. PSP_L_no_1_fwd_complex_formation
   PAS_chr4_0285_folding → PSP_L_no_1_fwd_complex  (cytoplasm)

10703. PTPATi_no_1_fwd_complex_formation
   PAS_chr4_0023_folding → PTPATi_no_1_fwd_complex  (cytoplasm)

10704. PYK_no_1_fwd_complex_formation
   PAS_chr2-1_0769_folding → PYK_no_1_fwd_complex  (cytoplasm)

10705. PYRDC_no_1_fwd_complex_formation
   PAS_chr3_0188_folding → PYRDC_no_1_fwd_complex  (cytoplasm)

10706. PYRDC_no_2_fwd_complex_formation
   PAS_chr1-1_0394_folding → PYRDC_no_2_fwd_complex  (cytoplasm)

10707. RBFK_no_1_fwd_complex_formation
   PAS_chr4_0996_folding → RBFK_no_1_fwd_complex  (cytoplasm)

10708. RBFSa_no_1_fwd_complex_formation
   PAS_chr4_0081_folding → RBFSa_no_1_fwd_complex  (cytoplasm)

10709. RBFSa_no_2_fwd_complex_formation
   PAS_chr3_1037_folding → RBFSa_no_2_fwd_complex  (cytoplasm)

10710. RBFSb_no_1_fwd_complex_formation
   PAS_chr4_0081_folding → RBFSb_no_1_fwd_complex  (cytoplasm)

10711. RBK_no_1_fwd_complex_formation
   PAS_chr3_0604_folding → RBK_no_1_fwd_complex  (cytoplasm)

10712. RNDR1_no_2_fwd_complex_formation
   PAS_chr2-1_0209_folding → RNDR1_no_2_fwd_complex  (cytoplasm)

10713. RNDR2_no_2_fwd_complex_formation
   PAS_chr2-1_0209_folding → RNDR2_no_2_fwd_complex  (cytoplasm)

10714. RPI_no_1_fwd_complex_formation
   PAS_chr4_0212_folding → RPI_no_1_fwd_complex  (cytoplasm)

10715. RPI_no_1_rvs_complex_formation
   PAS_chr4_0212_folding → RPI_no_1_rvs_complex  (cytoplasm)

10716. SACCD1_no_1_fwd_complex_formation
   PAS_chr3_0528_folding → SACCD1_no_1_fwd_complex  (cytoplasm)

10717. SACCD1_no_1_rvs_complex_formation
   PAS_chr3_0528_folding → SACCD1_no_1_rvs_complex  (cytoplasm)

10718. SADT_no_1_fwd_complex_formation
   PAS_chr1-4_0253_folding → SADT_no_1_fwd_complex  (cytoplasm)

10719. SERD_L_no_2_fwd_complex_formation
   PAS_chr2-2_0408_folding → SERD_L_no_2_fwd_complex  (cytoplasm)

10720. SERTRS_no_2_fwd_complex_formation
   PAS_chr1-4_0463_folding → SERTRS_no_2_fwd_complex  (cytoplasm)

10721. SFGTH_no_1_fwd_complex_formation
   PAS_chr3_0867_folding → SFGTH_no_1_fwd_complex  (cytoplasm)

10722. SFGTH_no_1_rvs_complex_formation
   PAS_chr3_0867_folding → SFGTH_no_1_rvs_complex  (cytoplasm)

10723. SHCHF_no_1_fwd_complex_formation
   PAS_chr1-4_0222_folding → SHCHF_no_1_fwd_complex  (cytoplasm)

10724. SHK3D_no_1_fwd_complex_formation
   PAS_chr3_0506_folding → SHK3D_no_1_fwd_complex  (cytoplasm)

10725. SHKK_no_1_fwd_complex_formation
   PAS_chr3_0506_folding → SHKK_no_1_fwd_complex  (cytoplasm)

10726. SLCBK1_no_1_fwd_complex_formation
   PAS_chr3_0399_folding → SLCBK1_no_1_fwd_complex  (cytoplasm)

10727. SLCBK2_no_1_fwd_complex_formation
   PAS_chr3_0399_folding → SLCBK2_no_1_fwd_complex  (cytoplasm)

10728. SPMS_no_1_fwd_complex_formation
   PAS_chr2-1_0885_folding → SPMS_no_1_fwd_complex  (cytoplasm)

10729. SPMS_no_2_fwd_complex_formation
   PAS_chr4_0648_folding → SPMS_no_2_fwd_complex  (cytoplasm)

10730. SPRMS_no_1_fwd_complex_formation
   PAS_chr2-1_0885_folding → SPRMS_no_1_fwd_complex  (cytoplasm)

10731. SPRMS_no_2_fwd_complex_formation
   PAS_chr4_0648_folding → SPRMS_no_2_fwd_complex  (cytoplasm)

10732. SULR_no_1_fwd_complex_formation
   PAS_chr4_0369_folding → SULR_no_1_fwd_complex  (cytoplasm)

10733. SULR_no_1_rvs_complex_formation
   PAS_chr4_0369_folding → SULR_no_1_rvs_complex  (cytoplasm)

10734. SULR_no_2_fwd_complex_formation
   PAS_chr3_1084_folding → SULR_no_2_fwd_complex  (cytoplasm)

10735. SULR_no_2_rvs_complex_formation
   PAS_chr3_1084_folding → SULR_no_2_rvs_complex  (cytoplasm)

10736. TALA_no_1_fwd_complex_formation
   PAS_chr2-2_0337_folding → TALA_no_1_fwd_complex  (cytoplasm)

10737. TALA_no_1_rvs_complex_formation
   PAS_chr2-2_0337_folding → TALA_no_1_rvs_complex  (cytoplasm)

10738. TAUDO_no_1_fwd_complex_formation
   PAS_chr2-1_0014_folding → TAUDO_no_1_fwd_complex  (cytoplasm)

10739. TAUDO_no_2_fwd_complex_formation
   PAS_chr2-1_0198_folding → TAUDO_no_2_fwd_complex  (cytoplasm)

10740. THFGLUS_no_1_fwd_complex_formation
   PAS_chr1-4_0009_folding → THFGLUS_no_1_fwd_complex  (cytoplasm)

10741. THFGLUS_no_1_rvs_complex_formation
   PAS_chr1-4_0009_folding → THFGLUS_no_1_rvs_complex  (cytoplasm)

10742. THFGLUS_no_2_fwd_complex_formation
   PAS_chr4_0196_folding → THFGLUS_no_2_fwd_complex  (cytoplasm)